A KEGG organism pathway
Organism: Flavobacterium sp. YJ01 (Prokaryotes > Bacteria > Bacteroidota > Flavobacterium)
Projected from a reference pathway through KEGG orthologs, so not all of it need apply to this organism.
Only part of this genome's gene assignments is listed here.

[Interactions and regulation (reference wiring, genes placed by orthology)]
- D-Methionine is linked to metN (relation type not given).

[Genes]
- metN (P0R33_18495): D-methionine transport system ATP-binding protein [K02071]
- P0R33_14680: permease-like cell division protein FtsX [K09811]

The pathway described above: ABC transporters - Flavobacterium sp. YJ01
KEGG pathway fly02010
Class: Environmental Information Processing > Membrane transport
